One subsystem of 273121.8 (emmamglass/PATHGENN), a genome-scale metabolic model of Wolinella succinogenes DSM 1740: 8 reactions and 13 genes.
The model file names no subsystems; reactions are grouped by the subsystem or pathway that their identifiers have in BiGG, VMH, KEGG or MetaCyc, so a group may be only a fragment of its pathway.
Gene identifiers with a prefix, such as paej:H70737_03195, appear to be sequence matches in KEGG and can belong to other species.

1. D-xylose xylohydrolase, EC 3.2.1.37
   H2O -> beta-D-Xylose  (cytosol)
   Genes: paej:H70737_03195 or cls:CXIVA_04240 or paej:H70737_14375

2. UDP glucuronic epimerase, EC 5.1.3.6
   UDPglucuronate <-> UDPgalacturonate  (cytosol)
   Genes: deo:CAY53_10930 or wsu:WS0025

3. UDP-glucose:glycogen 4-alpha-D-glucosyltransferase, EC 2.4.1.11, 2.4.1.12, 2.4.1.168
   UDP -> UDP-glucose  (cytosol)
   Genes: sdx:C4B68_37085 or mico:GDR74_01920 or miv:C4E04_19710 or dun:FDZ78_04575 or bamf:U722_19950 or ati:AL072_31570

4. D-Glucoside glucohydrolase, EC 3.2.1.21
   D-Glucoside + H2O <-> D-Glucose + ROH  (cytosol)
   Genes: lxy:O159_27230

5. Cellobiose Glucohydrolase, EC 3.2.1.21
   H2O + CELB <-> 2 beta-D-Glucose  (cytosol)
   Genes: lxy:O159_27230

6. 1,4-alpha-D-glucan glucohydrolase, EC 3.2.1.21, 3.2.1.3
   H2O -> beta-D-Glucose  (cytosol)
   Genes: lxy:O159_27230

7. alpha-maltose 1-phosphate:(1->4)-alpha-D-glucan 4-alpha-D-maltosyltransferase, EC 2.4.99.16
   4-O-alpha-D-glucopyranosyl-1-O-phosphonato-alpha-D-glucopyranose <-> Phosphate + 2 Amylose  (cytosol)
   Genes: ipa:Isop_1163

8. 1,4-Alpha-D-Glucan:1,4-Alpha-D-Glucan 6-Alpha-D-(1,4-Alpha-D-Glucano)-Transferase, EC 2.4.1.18
   Amylose <-> Starch  (cytosol)

Genes: paej:H70737_03195, cls:CXIVA_04240, paej:H70737_14375, deo:CAY53_10930, wsu:WS0025, sdx:C4B68_37085, mico:GDR74_01920, miv:C4E04_19710, dun:FDZ78_04575, bamf:U722_19950, ati:AL072_31570, lxy:O159_27230, ipa:Isop_1163

Subsystem: Starch and sucrose metabolism